One subsystem of Mycoplasmoidaceae_MAG_06__testmultiplegenomes_RAST_fbamodel_SEED_model (TheMEMOLab/SalmonMicrobialGenomeAtlas_SMGA), a genome-scale metabolic model of an organism or community that the file does not name: 3 reactions and 3 genes.
The model file names no subsystems; reactions are grouped by the subsystem or pathway that their identifiers have in BiGG, VMH, KEGG or MetaCyc, so a group may be only a fragment of its pathway.

1. Sedoheptulose 1,7-bisphosphate D-glyceraldehyde-3-phosphate-lyase, EC 4.1.2.-, 4.1.2.13
   Sedoheptulose 1,7-bisphosphate <=> Glycerone-phosphate + D-Erythrose4-phosphate  (cytosol_0)
   Genes: Mycoplasmoidaceae_MAG_06__testmultiplegenomes.RAST.CDS.585 or Mycoplasmoidaceae_MAG_06__testmultiplegenomes.RAST.CDS.586

2. D Fructose 6 phosphate D glyceraldehyde 3 phosphate glycolaldehyde transferase, EC 2.2.1.1
   D-fructose-6-phosphate + Glyceraldehyde3-phosphate <=> D-Xylulose5-phosphate + D-Erythrose4-phosphate  (cytosol_0)
   Genes: Mycoplasmoidaceae_MAG_06__testmultiplegenomes.RAST.CDS.370

3. Sedoheptulose 1,7-bisphosphate 1-phosphohydrolase, EC 3.1.3.11, 3.1.3.37
   H2O + Sedoheptulose 1,7-bisphosphate => Phosphate + Sedoheptulose7-phosphate  (cytosol_0)
   Genes: unknown gene

Genes: Mycoplasmoidaceae_MAG_06__testmultiplegenomes.RAST.CDS.585, Mycoplasmoidaceae_MAG_06__testmultiplegenomes.RAST.CDS.586, Mycoplasmoidaceae_MAG_06__testmultiplegenomes.RAST.CDS.370

Subsystem: Carbon fixation in photosynthetic organisms